Cardiolipin Biosynthesis CL(18:4(6Z,9Z,12Z,15Z)/20:5(5Z,8Z,11Z,14Z,17Z)/18:2(9Z,12Z)/18:0) (SMP0660890)

Organism: Rattus norvegicus
Category: Metabolite Pathway / Metabolic

Description
Cardiolipin (CL) is an important component of the inner mitochondrial membrane where it constitutes about 20% of the total lipid composition. It is essential for the optimal function of numerous enzymes that are involved in mitochondrial energy metabolism (Wikipedia). Cardiolipin biosynthesis occurs mainly in the mitochondria, but there also exists an alternative synthesis route for CDP-diacylglycerol that takes place in the endoplasmic reticulum. This second route may supplement this pathway. All membrane-localized enzymes are coloured dark green in the image. First, dihydroxyacetone phosphate (or glycerone phosphate) from glycolysis is used by the cytosolic enzyme glycerol-3-phosphate dehydrogenase [NAD(+)] to synthesize sn-glycerol 3-phosphate. Second, the mitochondrial outer membrane enzyme glycerol-3-phosphate acyltransferase esterifies an acyl-group to the sn-1 position of sn-glycerol 3-phosphate to form 1-acyl-sn-glycerol 3-phosphate (lysophosphatidic acid or LPA). Third, the enzyme 1-acyl-sn-glycerol-3-phosphate acyltransferase converts LPA into phosphatidic acid (PA or 1,2-diacyl-sn-glycerol 3-phosphate) by esterifying an acyl-group to the sn-2 position of the glycerol backbone. PA is then transferred to the inner mitochondrial membrane to continue cardiolipin synthesis. Fourth, magnesium-dependent phosphatidate cytidylyltransferase catalyzes the conversion of PA into CDP-diacylglycerol. Fifth, CDP-diacylglycerol--glycerol-3-phosphate 3-phosphatidyltransferase synthesizes phosphatidylglycerophosphate (PGP). Sixth, phosphatidylglycerophosphatase and protein-tyrosine phosphatase dephosphorylates PGP to form phosphatidylglycerol (PG). Last, cardiolipin synthase catalyzes the synthesis of cardiolipin by transferring a phosphatidyl group from a second CDP-diacylglycerol to PG. It requires a divalent metal cation cofactor.

References
PMID 15057822, PMID 22673903, PMID 15489334, PMID 15632090